One subsystem of AUG15_reduced_model_CF_WT_P4_Bio143 (LewisLabUCSD/iCHO3K), a genome-scale metabolic model of an organism or community that the file does not name: 9 reactions and 13 genes.

1. L-alanine transaminase, EC 2.6.1.2
   2-oxoglutarate + l-alanine <=> l-glutamate(1-) + pyruvate  (cytosol)
   Genes: Gpt or Gpt2

2. glutamine synthetase, EC 6.3.1.2
   atp c10h12n5o13p3 + ammonium + l-glutamate(1-) => H+ + l-glutamine + phosphate + adp c10h12n5o10p2  (cytosol)
   Genes: Glul or LOC100689337

3. glutaminase, EC 1.4.1.13, 1.4.7.1, 3.5.1.2
   h2o + l-glutamine => ammonium + l-glutamate(1-)  (cytosol)
   Genes: Gls

4. glutaminase (mitochondrial), EC 1.4.1.13, 1.4.7.1, 3.5.1.2
   h2o + l-glutamine => ammonium + l-glutamate(1-)  (mitochondrion)
   Genes: Gls or Gls2

5. glutamate dehydrogenase (NAD) (mitochondrial)
   h2o + l-glutamate(1-) + NAD+ <=> ammonium + H+ + 2-oxoglutarate + NADH  (mitochondrion)
   Genes: Glud1

6. glutamate dehydrogenase (NADP), mitochondrial, EC 1.4.1.13, 1.4.1.3, 1.4.1.4
   h2o + l-glutamate(1-) + NADP+ <=> ammonium + H+ + 2-oxoglutarate + NADPH  (mitochondrion)
   Genes: Glud1

7. glutathione oxidoreductase
   H+ + NADPH + oxidized glutathione => 2 reduced glutathione + NADP+  (cytosol)
   Genes: Gsr

8. glutathione oxidoreductase, EC 1.8.1.7
   H+ + NADPH + oxidized glutathione => NADP+ + 2 reduced glutathione  (mitochondrion)
   Genes: Gsr

9. 4-Aminobutyraldehyde:NAD+ oxidoreductase Urea cycle and metabolism of amino groups EC:1.2.1.3
   h2o + NADP+ + 4-aminobutanal <=> 2 H+ + NADPH + 4-aminobutanoate  (mitochondrion)
   Genes: LOC100757658 or Aldh2 or Aldh1b1 or Aldh9a1 or Aldh7a1

Subsystem: GLUTAMATE METABOLISM